One subsystem of azospira_genomic (mishakula-group/community_sampling), a genome-scale metabolic model of an organism or community that the file does not name: 27 reactions and 5 genes.
The model file names no subsystems; reactions are grouped by the subsystem or pathway that their identifiers have in BiGG, VMH, KEGG or MetaCyc, so a group may be only a fragment of its pathway.

reaction | equation | compartment | EC | gene rule | PMID
Butanoate:CoA ligase (AMP-forming) | ATP0 [oryzae_c] + CoA0 [oryzae_c] + Butyrate0 [oryzae_c] + 0.01 oryzae_rxn00873_oryzae_c0_oryzae_c upper bound [fraction_reaction] -> PPi0 [oryzae_c] + H+0 [oryzae_c] + AMP0 [oryzae_c] + Butyryl-CoA0 [oryzae_c] | several | 6.2.1.3 | oryzae_NC_016616_1_2983166_2981532 or oryzae_NC_016616_1_323658_322048 or oryzae_NC_016616_1_3448356_3446677 or oryzae_NC_016616_1_638917_637235 | -
fatty-acid--CoA ligase (Iso-C16:1) | ATP0 [oryzae_c] + CoA0 [oryzae_c] + Fatty acid (Iso-C160 [oryzae_c] + 0.01 oryzae_rxn10019_oryzae_c0_oryzae_c upper bound [fraction_reaction] <-> PPi0 [oryzae_c] + H+0 [oryzae_c] + AMP0 [oryzae_c] + Iso-C160 [oryzae_c] + 0.01 oryzae_rxn10019_oryzae_c0_oryzae_c lower bound [fraction_reaction] | several | 6.2.1.3 | oryzae_NC_016616_1_2983166_2981532 or oryzae_NC_016616_1_323658_322048 or oryzae_NC_016616_1_3448356_3446677 or oryzae_NC_016616_1_638917_637235 | -
fatty-acid--CoA ligase (anteiso-C17:1) | ATP0 [oryzae_c] + CoA0 [oryzae_c] + Fatty acid (Anteiso-C170 [oryzae_c] + 0.01 oryzae_rxn10020_oryzae_c0_oryzae_c upper bound [fraction_reaction] <-> PPi0 [oryzae_c] + H+0 [oryzae_c] + AMP0 [oryzae_c] + Anteiso-C170 [oryzae_c] + 0.01 oryzae_rxn10020_oryzae_c0_oryzae_c lower bound [fraction_reaction] | several | 6.2.1.3 | oryzae_NC_016616_1_2983166_2981532 or oryzae_NC_016616_1_323658_322048 or oryzae_NC_016616_1_3448356_3446677 or oryzae_NC_016616_1_638917_637235 | -
fatty-acid--CoA ligase (Iso-C17:1) | ATP0 [oryzae_c] + CoA0 [oryzae_c] + Fatty acid (Iso-C170 [oryzae_c] + 0.01 oryzae_rxn10021_oryzae_c0_oryzae_c upper bound [fraction_reaction] <-> PPi0 [oryzae_c] + H+0 [oryzae_c] + AMP0 [oryzae_c] + Iso-C170 [oryzae_c] + 0.01 oryzae_rxn10021_oryzae_c0_oryzae_c lower bound [fraction_reaction] | several | 6.2.1.3 | oryzae_NC_016616_1_2983166_2981532 or oryzae_NC_016616_1_323658_322048 or oryzae_NC_016616_1_3448356_3446677 or oryzae_NC_016616_1_638917_637235 | -
acyl-CoA oxidase | H+0 [oryzae_c] + O20 [oryzae_c] + strcoa0 [oryzae_c] + 0.01 oryzae_rxn09475_oryzae_c0_oryzae_c upper bound [fraction_reaction] -> H2O20 [oryzae_c] + (2E)-Octadecenoyl-CoA0 [oryzae_c] | several | 1.3.3.6 | oryzae_NC_016616_1_3610191_3611357 | -
Palmitate:CoA ligase (AMP-forming) | ATP0 [oryzae_c] + CoA0 [oryzae_c] + Palmitate0 [oryzae_c] + 0.01 oryzae_FACOAL160_oryzae_c upper bound [fraction_reaction] -> PPi0 [oryzae_c] + H+0 [oryzae_c] + AMP0 [oryzae_c] + Palmitoyl-CoA0 [oryzae_c] | several | 6.2.1.3 | oryzae_NC_016616_1_2983166_2981532 or oryzae_NC_016616_1_323658_322048 or oryzae_NC_016616_1_3448356_3446677 or oryzae_NC_016616_1_638917_637235 | -
acyl-CoA oxidase | O20 [oryzae_c] + Palmitoyl-CoA0 [oryzae_c] + 0.01 oryzae_rxn09476_oryzae_c0_oryzae_c upper bound [fraction_reaction] -> H2O20 [oryzae_c] + (2E)-Hexadecenoyl-CoA0 [oryzae_c] | several | 1.3.3.6 | oryzae_NC_016616_1_3610191_3611357 | -
FACOAL170(anteiso) | ATP0 [oryzae_c] + CoA0 [oryzae_c] + fa120 [oryzae_c] + 0.01 oryzae_rxn05251_oryzae_c0_oryzae_c upper bound [fraction_reaction] -> PPi0 [oryzae_c] + AMP0 [oryzae_c] + fa12coa0 [oryzae_c] | several | 6.2.1.3 | oryzae_NC_016616_1_2983166_2981532 or oryzae_NC_016616_1_323658_322048 or oryzae_NC_016616_1_3448356_3446677 or oryzae_NC_016616_1_638917_637235 | -
FACOAL170(ISO) | ATP0 [oryzae_c] + CoA0 [oryzae_c] + fa110 [oryzae_c] + 0.01 oryzae_rxn05252_oryzae_c0_oryzae_c upper bound [fraction_reaction] -> PPi0 [oryzae_c] + AMP0 [oryzae_c] + fa11coa0 [oryzae_c] | several | 6.2.1.3 | oryzae_NC_016616_1_2983166_2981532 or oryzae_NC_016616_1_323658_322048 or oryzae_NC_016616_1_3448356_3446677 or oryzae_NC_016616_1_638917_637235 | -
acyl-coenzyme A ligase | ATP0 [oryzae_c] + CoA0 [oryzae_c] + Myristic acid0 [oryzae_c] + 0.01 oryzae_rxn05736_oryzae_c0_oryzae_c upper bound [fraction_reaction] -> PPi0 [oryzae_c] + H+0 [oryzae_c] + AMP0 [oryzae_c] + Myristoyl-CoA0 [oryzae_c] | several | 6.2.1.3 | oryzae_NC_016616_1_2983166_2981532 or oryzae_NC_016616_1_323658_322048 or oryzae_NC_016616_1_3448356_3446677 or oryzae_NC_016616_1_638917_637235 | -
acyl-CoA oxidase | O20 [oryzae_c] + Myristoyl-CoA0 [oryzae_c] + 0.01 oryzae_rxn09477_oryzae_c0_oryzae_c upper bound [fraction_reaction] -> H2O20 [oryzae_c] + (2E)-Tetradecenoyl-CoA0 [oryzae_c] | several | 1.3.3.6 | oryzae_NC_016616_1_3610191_3611357 | -
fatty-acid-CoA ligase (decanoate transport via vectoral Co-A coupling) | ATP0 [oryzae_c] + CoA0 [oryzae_c] + H+0 [oryzae_e] + Decanoate0 [oryzae_e] + 0.01 oryzae_rxn08448_c0 upper bound [fraction_reaction] -> PPi0 [oryzae_c] + 2 H+0 [oryzae_c] + AMP0 [oryzae_c] + Decanoyl-CoA0 [oryzae_c] | several | 6.2.1.3 | oryzae_NC_016616_1_2983166_2981532 or oryzae_NC_016616_1_323658_322048 or oryzae_NC_016616_1_3448356_3446677 or oryzae_NC_016616_1_638917_637235 | -
acyl-CoA oxidase | O20 [oryzae_c] + Decanoyl-CoA0 [oryzae_c] + 0.01 oryzae_rxn09479_oryzae_c0_oryzae_c upper bound [fraction_reaction] -> H2O20 [oryzae_c] + (2E)-Decenoyl-CoA0 [oryzae_c] | several | 1.3.3.6 | oryzae_NC_016616_1_3610191_3611357 | -
fatty-acid-CoA ligase (dodecanoate transport via vectoral Co-A coupling) | ATP0 [oryzae_c] + CoA0 [oryzae_c] + H+0 [oryzae_e] + ddca0 [oryzae_e] + 0.01 oryzae_rxn08449_c0 upper bound [fraction_reaction] -> PPi0 [oryzae_c] + 2 H+0 [oryzae_c] + AMP0 [oryzae_c] + Lauroyl-CoA0 [oryzae_c] | several | 6.2.1.3 | oryzae_NC_016616_1_2983166_2981532 or oryzae_NC_016616_1_323658_322048 or oryzae_NC_016616_1_3448356_3446677 or oryzae_NC_016616_1_638917_637235 | -
acyl-CoA oxidase | O20 [oryzae_c] + Lauroyl-CoA0 [oryzae_c] + 0.01 oryzae_rxn09478_oryzae_c0_oryzae_c upper bound [fraction_reaction] -> H2O20 [oryzae_c] + (2E)-Dodecenoyl-CoA0 [oryzae_c] | several | 1.3.3.6 | oryzae_NC_016616_1_3610191_3611357 | -
fatty-acid-CoA ligase (tetradecanoate transport via vectoral Co-A coupling) | ATP0 [oryzae_c] + CoA0 [oryzae_c] + H+0 [oryzae_e] + Myristic acid0 [oryzae_e] + 0.01 oryzae_rxn08450_c0 upper bound [fraction_reaction] -> PPi0 [oryzae_c] + 2 H+0 [oryzae_c] + AMP0 [oryzae_c] + Myristoyl-CoA0 [oryzae_c] | several | 6.2.1.3 | oryzae_NC_016616_1_2983166_2981532 or oryzae_NC_016616_1_323658_322048 or oryzae_NC_016616_1_3448356_3446677 or oryzae_NC_016616_1_638917_637235 | -
fatty-acid-CoA ligase (tetradecenoate transport via vectoral Co-A coupling) | ATP0 [oryzae_c] + CoA0 [oryzae_c] + H+0 [oryzae_e] + tetradecenoate0 [oryzae_e] + 0.01 oryzae_rxn08451_c0 upper bound [fraction_reaction] -> PPi0 [oryzae_c] + H+0 [oryzae_c] + AMP0 [oryzae_c] + Tetradecenoyl-CoA0 [oryzae_c] | several | 6.2.1.3 | oryzae_NC_016616_1_2983166_2981532 or oryzae_NC_016616_1_323658_322048 or oryzae_NC_016616_1_3448356_3446677 or oryzae_NC_016616_1_638917_637235 | -
fatty-acid-CoA ligase (hexadecanoate transport via vectoral Co-A coupling) | ATP0 [oryzae_c] + CoA0 [oryzae_c] + H+0 [oryzae_e] + Palmitate0 [oryzae_e] + 0.01 oryzae_rxn08452_c0 upper bound [fraction_reaction] -> PPi0 [oryzae_c] + 2 H+0 [oryzae_c] + AMP0 [oryzae_c] + Palmitoyl-CoA0 [oryzae_c] | several | 6.2.1.3 | oryzae_NC_016616_1_2983166_2981532 or oryzae_NC_016616_1_323658_322048 or oryzae_NC_016616_1_3448356_3446677 or oryzae_NC_016616_1_638917_637235 | -
fatty-acid-CoA ligase (hexadecenoate transport via vectoral Co-A coupling) | ATP0 [oryzae_c] + CoA0 [oryzae_c] + H+0 [oryzae_e] + hexadecenoate0 [oryzae_e] + 0.01 oryzae_rxn08453_c0 upper bound [fraction_reaction] -> PPi0 [oryzae_c] + H+0 [oryzae_c] + AMP0 [oryzae_c] + Hexadecenoyl-CoA0 [oryzae_c] | several | 6.2.1.3 | oryzae_NC_016616_1_2983166_2981532 or oryzae_NC_016616_1_323658_322048 or oryzae_NC_016616_1_3448356_3446677 or oryzae_NC_016616_1_638917_637235 | -
fatty-acid-CoA ligase (octadecanoate transport via vectoral Co-A coupling) | ATP0 [oryzae_c] + CoA0 [oryzae_c] + H+0 [oryzae_e] + ocdca0 [oryzae_e] + 0.01 oryzae_rxn08454_c0 upper bound [fraction_reaction] -> PPi0 [oryzae_c] + 2 H+0 [oryzae_c] + AMP0 [oryzae_c] + strcoa0 [oryzae_c] | several | 6.2.1.3 | oryzae_NC_016616_1_2983166_2981532 or oryzae_NC_016616_1_323658_322048 or oryzae_NC_016616_1_3448356_3446677 or oryzae_NC_016616_1_638917_637235 | -
fatty-acid-CoA ligase (octadecenoate transport via vectoral Co-A coupling) | ATP0 [oryzae_c] + CoA0 [oryzae_c] + H+0 [oryzae_e] + octadecenoate0 [oryzae_e] + 0.01 oryzae_rxn08455_c0 upper bound [fraction_reaction] -> PPi0 [oryzae_c] + H+0 [oryzae_c] + AMP0 [oryzae_c] + Octadecenoyl-CoA0 [oryzae_c] | several | 6.2.1.3 | oryzae_NC_016616_1_2983166_2981532 or oryzae_NC_016616_1_323658_322048 or oryzae_NC_016616_1_3448356_3446677 or oryzae_NC_016616_1_638917_637235 | -
fatty-acid-CoA ligase (hexanoate transport via vectoral Co-A coupling) | ATP0 [oryzae_c] + CoA0 [oryzae_c] + H+0 [oryzae_e] + Hexanoate0 [oryzae_e] + 0.01 oryzae_rxn08456_c0 upper bound [fraction_reaction] -> PPi0 [oryzae_c] + 2 H+0 [oryzae_c] + AMP0 [oryzae_c] + Hexanoyl-CoA0 [oryzae_c] | several | 6.2.1.3 | oryzae_NC_016616_1_2983166_2981532 or oryzae_NC_016616_1_323658_322048 or oryzae_NC_016616_1_3448356_3446677 or oryzae_NC_016616_1_638917_637235 | -
fatty-acid-CoA ligase (octanoate transport via vectoral Co-A coupling) | ATP0 [oryzae_c] + CoA0 [oryzae_c] + H+0 [oryzae_e] + octanoate0 [oryzae_e] + 0.01 oryzae_rxn08457_c0 upper bound [fraction_reaction] -> PPi0 [oryzae_c] + 2 H+0 [oryzae_c] + AMP0 [oryzae_c] + Octanoyl-CoA0 [oryzae_c] | several | 6.2.1.3 | oryzae_NC_016616_1_2983166_2981532 or oryzae_NC_016616_1_323658_322048 or oryzae_NC_016616_1_3448356_3446677 or oryzae_NC_016616_1_638917_637235 | -
octanoyl-CoA ligase | ATP0 [oryzae_c] + CoA0 [oryzae_c] + octanoate0 [oryzae_c] + 0.01 oryzae_FACOAL80_oryzae_c upper bound [fraction_reaction] -> PPi0 [oryzae_c] + H+0 [oryzae_c] + AMP0 [oryzae_c] + Octanoyl-CoA0 [oryzae_c] | several | 6.2.1.3 | oryzae_NC_016616_1_2983166_2981532 or oryzae_NC_016616_1_323658_322048 or oryzae_NC_016616_1_3448356_3446677 or oryzae_NC_016616_1_638917_637235 | -
acyl-coenzyme A ligase | ATP0 [oryzae_c] + CoA0 [oryzae_c] + ocdca0 [oryzae_c] + 0.01 oryzae_FACOAL180_oryzae_c upper bound [fraction_reaction] -> PPi0 [oryzae_c] + H+0 [oryzae_c] + AMP0 [oryzae_c] + strcoa0 [oryzae_c] | several | 6.2.1.3 | oryzae_NC_016616_1_2983166_2981532 or oryzae_NC_016616_1_323658_322048 or oryzae_NC_016616_1_3448356_3446677 or oryzae_NC_016616_1_638917_637235 | -
acyl-coenzyme A ligase | ATP0 [oryzae_c] + CoA0 [oryzae_c] + ddca0 [oryzae_c] + 0.01 oryzae_rxn09452_oryzae_c0_oryzae_c upper bound [fraction_reaction] -> PPi0 [oryzae_c] + H+0 [oryzae_c] + AMP0 [oryzae_c] + Lauroyl-CoA0 [oryzae_c] | several | 6.2.1.3 | oryzae_NC_016616_1_2983166_2981532 or oryzae_NC_016616_1_323658_322048 or oryzae_NC_016616_1_3448356_3446677 or oryzae_NC_016616_1_638917_637235 | -
RXN-13614.c | ATP0 [oryzae_c] + CoA0 [oryzae_c] + Decanoate0 [oryzae_c] + 0.01 oryzae_rxn09453_oryzae_c0_oryzae_c upper bound [fraction_reaction] -> PPi0 [oryzae_c] + H+0 [oryzae_c] + AMP0 [oryzae_c] + Decanoyl-CoA0 [oryzae_c] | several | 6.2.1.3 | oryzae_NC_016616_1_2983166_2981532 or oryzae_NC_016616_1_323658_322048 or oryzae_NC_016616_1_3448356_3446677 or oryzae_NC_016616_1_638917_637235 | -

Subsystem: 6-gingerol analog biosynthesis (engineered)